Path2Models BMID000000142185: Styrene degradation
Organism: Candidatus Endolissoclinum patella L2
2 reactions and 1 gene.
The model assigns no subsystems; reactions are grouped by the KEGG pathway of their KEGG reaction, so a group may be only a fragment of its pathway. Arrows are two-way because the pipeline did not curate directions.

reaction | equation | compartment | EC | gene rule | PMID
MNXR706_i: 2-phenylacetamide amidohydrolase | H(+) + H2O + 2-phenylacetamide ⇌ H(+) + NH4(+) + phenylacetate | intracellular | 3.5.1.4 | A1OE_88 | -
MNXR55043_i: R05551 | H2O + acrylamide ⇌ acrylate + NH4(+) | intracellular | 3.5.1.4, 3.5.1.49 | A1OE_88 | -